One subsystem of 1260223.3 (emmamglass/Bacterial_Pathogens_GENRE_Database), a genome-scale metabolic model of Chlamydia trachomatis IU888: 9 reactions and 9 genes.
The model file names no subsystems; reactions are grouped by the subsystem or pathway that their identifiers have in BiGG, VMH, KEGG or MetaCyc, so a group may be only a fragment of its pathway.
The model names genes by KEGG entries, such as ctr:CT_213. These are probably homologs, not this organism's own genes.

reaction | equation | compartment | EC | gene rule | PMID
5-phosphoribose isomerase | ribose-5-phosphate ⇌ D-Ribulose5-phosphate | cytosol | 5.3.1.6 | ctr:CT_213 or pcay:FRD00_24375 | -
Erythrose-4-Phosphate Epimerase | D-Ribulose5-phosphate ⇌ D-Xylulose5-phosphate | cytosol | 5.1.3.1 | ctch:O173_00655 | -
Transketolase | D-Xylulose5-phosphate + alpha-D-Ribose 5-phosphate ⇌ Glyceraldehyde3-phosphate + Sedoheptulose7-phosphate | cytosol | 2.2.1.1 | ctrd:SOTOND1_00804 | -
Transaldolase | Sedoheptulose7-phosphate + Glyceraldehyde3-phosphate ⇌ D-Erythrose4-phosphate + D-fructose-6-phosphate | cytosol | 2.2.1.2 | ctk:E150_01620 | -
D-Fructose 6-phosphate:D-glyceraldehyde-3-phosphate glycolaldehyde transferase | D-Xylulose5-phosphate + D-Erythrose4-phosphate ⇌ Glyceraldehyde3-phosphate + 6-O-phosphonato-beta-D-fructofuranose | cytosol | 2.2.1.1 | ctrd:SOTOND1_00804 | -
Phosphogluconate Dehydrogenase (Decarboxylating) | NADP + 6-Phospho-D-gluconate ⇌ NADPH + CO2 + D-Ribulose5-phosphate | cytosol | 1.1.1.351, 1.1.1.44 | ctrd:SOTOND1_00067 | -
Phosphoglucomutase | Ribose 1-phosphate ⇌ alpha-D-Ribose 5-phosphate | cytosol | 5.4.2.2, 5.4.2.7 | salx:SALLE_v1c03860 | -
6-phosphoglucose dehydrogenase | NADP + beta-D-Glucose 6-phosphate ⇌ NADPH + H+ + 6-phospho-D-glucono-1-5-lactone | cytosol | 1.1.1.49 | ctrd:SOTOND1_00191 | -
6-Phosphogluconolactonase | 6-phospho-D-glucono-1-5-lactone + H2O ⇌ 6-Phospho-D-gluconate + H+ | cytosol | 3.1.1.31 | ctrd:SOTOND1_00192 | -

Genes: ctr:CT_213, pcay:FRD00_24375, ctk:E150_01620, salx:SALLE_v1c03860, ctrd:SOTOND1_00192, ctrd:SOTOND1_00191, ctrd:SOTOND1_00804, ctch:O173_00655, ctrd:SOTOND1_00067

Subsystem: Pentose phosphate pathway